Propanoate metabolism in Lacticaseibacillus paracasei
Subsystem of Lactobacillus paracasei strain DPC4206 (Tjmoutinho/Lactobacillus), a genome-scale metabolic model of Lacticaseibacillus paracasei. It holds 8 reactions and 11 genes.
The model file names no subsystems; reactions are grouped by the subsystem or pathway that their identifiers have in BiGG, VMH, KEGG or MetaCyc, so a group may be only a fragment of its pathway.

reaction | equation | compartment | EC | gene rule | PMID
(S)-2-Methyl-3-oxopropanoyl-CoA:pyruvate carboxyltransferase | Pyruvate + D-methylmalonyl-CoA ⇌ Oxaloacetate + Propionyl-CoA | cytosol | 2.1.3.1 | 1597__SBML_DOTqSBML_DOT__peg_._1818 | -
Malonyl-CoA:pyruvate carboxytransferase | Pyruvate + Malonyl-CoA ⇌ Acetyl-CoA + Oxaloacetate | cytosol | 2.1.3.1 | 1597__SBML_DOTqSBML_DOT__peg_._1818 | -
propanoyl-CoA:formate C-propanoyltransferase | CoA + 2-Oxobutyrate ⇌ Formate + Propionyl-CoA | cytosol | 2.3.1.-, 2.3.1.54 | 1597__SBML_DOTqSBML_DOT__peg_._1771 | -
propanoyl-CoA:phosphate propanoyltransferase | Phosphate + Propionyl-CoA ⇌ CoA + Propionyl phosphate | cytosol | 2.3.1.-, 2.3.1.222, 2.3.1.8 | 1597__SBML_DOTqSBML_DOT__peg_._1151 | -
ATP:propanoate phosphotransferase | ATP + Propionate ⇌ ADP + Propionyl phosphate | cytosol | 2.7.2.1, 2.7.2.15 | 1597__SBML_DOTqSBML_DOT__peg_._173 or 1597__SBML_DOTqSBML_DOT__peg_._395 | -
3-oxopropanoate:NADP+ oxidoreductase (CoA-malonylating) | NADP + CoA + 3-Oxopropanoate ⇌ NADPH + H+ + Malonyl-CoA | cytosol | 1.2.1.-, 1.2.1.18, 1.2.1.75 | 1597__SBML_DOTqSBML_DOT__peg_._66 | -
(S)-Methylmalonyl-CoA hydrolase | H2O + D-methylmalonyl-CoA ⇌ CoA + H+ + Methylmalonate | cytosol | 3.1.2.17 | 1597__SBML_DOTqSBML_DOT__peg_._2400 | -
2-Hydroxybutyrate:NAD+ oxidoreductase | NAD + 2-Hydroxybutyrate ⇌ NADH + H+ + 2-Oxobutyrate | cytosol | 1.1.1.27 | 1597__SBML_DOTqSBML_DOT__peg_._1666 or 1597__SBML_DOTqSBML_DOT__peg_._2801 or 1597__SBML_DOTqSBML_DOT__peg_._2862 or 1597__SBML_DOTqSBML_DOT__peg_._798 | -